AGORA2 Salmonella enterica subsp enterica serovar Hadar str RI 05P066: genome-scale metabolic model of Salmonella enterica subsp enterica serovar Hadar str RI 05P066 (version 2.01)
AGORA2 reconstructs the metabolism of human-associated microbes: drafts from KBase/ModelSEED refined with the DEMETER pipeline (Heinken et al. 2023, PMID 36658342).

The model has 2312 reactions, 2118 metabolites and 1361 genes. Metabolites by compartment: cytosol 1706, extracellular space 206, periplasm 206.

Subsystems (reactions, genes):
- Transport, periplasmatic: 429, 0
- Exchange/demand reaction: 216, 108
- Glycerophospholipid metabolism: 202, 67
- Fatty acid synthesis: 131, 11
- Nucleotide interconversion: 75, 70
- Xenobiotics metabolism: 49, 42
- Arginine and proline metabolism: 45, 73
- Glycolysis/gluconeogenesis: 39, 69
- Cell wall biosynthesis: 37, 40
- Valine, leucine, and isoleucine metabolism: 35, 41
- Pyruvate metabolism: 34, 63
- Vitamin B12 metabolism: 33, 23
- Pentose phosphate pathway: 32, 60
- Pentose and glucuronate interconversions: 31, 54
- Lipopolysaccharide biosynthesis: 30, 30
- Fructose and mannose metabolism: 29, 59
- Methionine and cysteine metabolism: 28, 38
- Folate metabolism: 27, 29
- Reactions with no subsystem: 27, 24
- Flavonoid, isoflavonoid, and polyphenol metabolism: 23, 22
- Ubiquinone and other terpenoid-quinone biosynthesis: 22, 21
- Citric acid cycle: 22, 43
- Glycine, serine, alanine, and threonine metabolism: 22, 48
- Starch and sucrose metabolism: 22, 23
- Pyrimidine synthesis: 22, 32
- Tyrosine metabolism: 21, 31
- Fatty acid oxidation: 21, 19
- Lysine metabolism: 21, 24
- Phenylalanine metabolism: 20, 35
- Histidine metabolism: 19, 27
- Terpenoid backbone biosynthesis: 19, 19
- Miscellaneous: 18, 31
- Aminosugar metabolism: 18, 33
- Peptide metabolism: 18, 9
- NAD metabolism: 18, 25
- Inositol phosphate metabolism: 17, 20
- Purine catabolism: 17, 22
- Pyrimidine catabolism: 16, 19
- Tryptophan metabolism: 16, 24
- Propanoate metabolism: 15, 35
- Vitamin B6 metabolism: 14, 17
- Vitamin B2 metabolism: 14, 17
- CoA synthesis: 13, 21
- Glyoxylate and dicarboxylate metabolism: 13, 34
- Glutathione metabolism: 13, 24
- Glutamate metabolism: 13, 21
- Purine synthesis: 13, 20
- Butanoate metabolism: 12, 13
- Sulfur metabolism: 12, 20
- Alanine and aspartate metabolism: 12, 21
- Galactose metabolism: 12, 18
- Thiamine metabolism: 10, 17
- Beta-alanine metabolism: 9, 19
- Ascorbate and aldarate metabolism: 9, 16
- Aminobenzoate degradation: 9, 10
- Biotin metabolism: 9, 15
- Heme synthesis: 9, 11
- Drug metabolism: 8, 2
- Urea cycle: 8, 27
- Sphingolipid metabolism: 8, 8
- Others: 8, 11
- N-glycan degradation: 7, 8
- Plant polysaccharide degradation: 6, 4
- Nucleotide sugar metabolism: 6, 15
- Unassigned: 6, 20
- Methane metabolism: 5, 5
- Cholesterol metabolism: 5, 6
- O-glycan degradation: 5, 4
- Nitrogen metabolism: 5, 5
- Naphthalene degradation: 5, 3
- Nucleotide salvage pathway: 4, 6
- Phenylpropanoid biosynthesis: 4, 2
- Steroid metabolism: 4, 6
- Squalene and cholesterol synthesis: 4, 7
- Geraniol degradation: 4, 9
- Vitamin A metabolism: 4, 9
- Selenoamino acid metabolism: 4, 7
- Zeatin biosynthesis: 3, 3
- Fluorobenzoate degradation: 3, 1
- Tetrahydrobiopterin metabolism: 3, 2
- Primary amine metabolism: 3, 3
- Bile acid metabolism: 3, 2
- Fatty acid biosynthesis: 3, 2
- Taurine and hypotaurine metabolism: 3, 8
- ROS detoxification: 3, 10
- Polycyclic aromatic hydrocarbon degradation: 2, 1
- Chlorocyclohexane and chlorobenzene degradation: 2, 1
- Toluene degradation: 2, 3
- Atrazine degradation: 2, 2
- Benzoate degradation: 2, 2
- Oxidative phosphorylation: 2, 4
- Biosynthesis of siderophore group nonribosomal peptides: 2, 4
- Nicotine degradation: 2, 2
- tRNA Charging: 2, 3
- Xylene degradation: 2, 1
- Histone phosphorylation: 2, 5
- Limonene and pinene degradation: 2, 3
- CoA catabolism: 2, 3
- Carbon fixation pathways in prokaryotes: 1, 4
- alpha-Linolenic acid metabolism: 1, 1
- Glycine, serine and threonine metabolism: 1, 1
- Phosphonate and phosphinate metabolism: 1, 1
- Ether lipid metabolism: 1, 1
- Transport, extracellular: 1, 0
- C5-branched dibasic acid metabolism: 1, 2
- Inorganic ion metabolism: 1, 1
- Arachidonic acid metabolism: 1, 2
- Alkaloid synthesis: 1, 1
- Chloroalkane and chloroalkene degradation: 1, 1
- D-Arginine and D-ornithine metabolism: 1, 2
- Oxalate metabolism: 1, 2
- Cyanoamino acid metabolism: 1, 2
- Aminophosphonate metabolism: 1, 2
- Lipoate metabolism: 1, 2
- Phosphatidylinositol phosphate metabolism: 1, 1
- Carbon fixation in photosynthetic organisms: 1, 1
- Isoquinoline alkaloid biosynthesis: 1, 1
- Bile acid synthesis: 1, 6